MegaModel for ASV00177;seqs=186095;samples=840 from 1 members (ModelSEED/MicrobiomeNotebooks), a genome-scale metabolic model of an organism or community that the file does not name: subsystems with one or two reactions
The model file names no subsystems; reactions are grouped by the subsystem or pathway that their identifiers have in BiGG, VMH, KEGG or MetaCyc, so a group may be only a fragment of its pathway.

Lysine metabolism
1. L,L-diaminopimelate aminotransferase (26DAPLLAT), EC 2.6.1.83
   LL-2,6-Diaminoheptanedioate + 2-Oxoglutarate <=> L-glutamate + 2,3,4,5-Tetrahydrodipicolinate + H2O + H+  (cytosol)
   Genes: ADH68_RS10155
2. L-2-Amino-6-oxopimelate conversion to 2,3,4,5-Tetrahydrodipicolinate (spontaneous) (L2A6ODs)
   L-2-Amino-6-oxopimelate => H2O + H+ + 2,3,4,5-Tetrahydrodipicolinate  (cytosol)

Aminobenzoate degradation
1. 4-Nitrophenyl phosphate phosphohydrolase (4NTPPH2), EC 3.1.3.1, 3.1.3.2, 3.1.3.41
   4-nitrophenyl phosphate(2-) + H2O => 4-Hydroxynitrobenzene, p-Nitrophenol + H+ + phosphate  (cytosol)
   Genes: ADH68_RS03670 or ADH68_RS01130
2. Acylamide aminohydrolase (BZAMAH), EC 3.5.1.4
   Benzamide + H2O => benzoate + Ammonium  (cytosol)
   Genes: ADH68_RS09830

Purine catabolism
1. 5aizc decarboxylase (5AIZCDC), EC 4.1.1.21
   5-amino-1-(5-phospho-D-ribosyl)imidazole-4-carboxylate + H+ => 5-amino-1-(5-phospho-D-ribosyl)imidazole + CO2  (cytosol)
   Genes: (ADH68_RS09330 and unknown gene) or ADH68_RS09330
2. Xanthine phosphoribosyltransferase, reversible (XPPTr), EC 2.4.2.22, 2.4.2.8
   Diphosphate + Xanthosine 5-phosphate <=> 5-Phospho-alpha-D-ribose 1-diphosphate + Xanthine  (cytosol)
   Genes: ADH68_RS10055

Propanoate metabolism
1. Acetoacetyl Coenzyme A:Acetate Coa-Transferase (AACOAT), EC 6.2.1.16
   Acetoacetate + ATP + CoA => Acetoacetyl-CoA + AMP + Diphosphate  (cytosol)
   Genes: (ADH68_RS09180 or ADH68_RS10640 or ADH68_RS03945) and unknown gene
2. Methylmalonyl-CoA mutase (MMM2r), EC 5.4.99.2
   Succinyl-CoA <=> (R)-methylmalonyl-CoA(5-)  (cytosol)
   Genes: ADH68_RS10960 or ADH68_RS10955

Energy Production and Conversion
1. pyruvatethiamin diphosphate acetaldehydetransferase (ACLS_a), EC 2.2.1.6
   Pyruvate + H+ + Thiamine diphosphate => CO2 + Hydroxy ethyl Thiamin diphosphate  (cytosol)
   Genes: ADH68_RS05080 and ADH68_RS05085

Amino Acid Metabolism
1. 2-Acetolactate pyruvate-lyase (carboxylating) (ACLS_b), EC 2.2.1.6
   (S)-2-Acetolactate + Thiamine diphosphate <=> Hydroxy ethyl Thiamin diphosphate + Pyruvate  (cytosol)
   Genes: ADH68_RS05080 and ADH68_RS05085
2. Pyridoxine biosynthesis glutamine amidotransferase (PLPS), EC 2.4.2.-
   Glyceraldehyde 3-phosphate + L-glutamine + D-ribulose 5-phosphate(2-) => Pyridoxal 5-phosphate + L-glutamate + 3 H2O + H+ + phosphate  (cytosol)

UREA CYCLE
1. Acetylornithine deacetylase, reversible (ACODAr), EC 3.5.1.14, 3.5.1.16
   N(2)-acetyl-L-ornithine + H2O <=> Ornithine + Acetate  (cytosol)
   Genes: ADH68_RS07825
2. urease (UREA), EC 3.5.1.5
   Urea + H2O + 2 H+ => CO2 + 2 Ammonium  (cytosol)
   Genes: (ADH68_RS01335 and ADH68_RS01325 and ADH68_RS01330) or (ADH68_RS01355 and ADH68_RS01350 and ADH68_RS01340 and ADH68_RS01345)

Aminosugars metabolism
1. Hexosaminidase (AHEXASE3), EC 3.2.1.52
   N,N-diacetylchitobiose + H2O <=> 2 N-acetyl-D-glucosamine  (cytosol)
   Genes: ADH68_RS11045 or ADH68_RS01155 or ADH68_RS01855 or ADH68_RS09120 or ADH68_RS05205 or ADH68_RS02650
2. UDP-N-Acetylglucosamine 4-Epimerase (UAG4E), EC 5.1.3.7
   UDP-N-acetyl-alpha-D-glucosamine(2-) <=> UDP-N-acetyl-D-galactosamine(2-)  (cytosol)
   Genes: ADH68_RS08235 or ADH68_RS12500

Thiamine metabolism
1. 4-amino-5-hydroxymethyl-2-methylpyrimidine synthetase (AHMMPS)
   5-amino-1-(5-phospho-D-ribosyl)imidazole + H2O => 4-Amino-5-hydroxymethyl-2-methylpyrimidine + glycolaldehyde + 0.5 O2 + phosphate  (cytosol)
   Genes: ADH68_RS09800

Other Amino Acid Metabolism
1. amidase (AMID4), EC 3.5.1.4
   Acetamide + H2O => Acetate + Ammonium  (cytosol)
   Genes: ADH68_RS09830

Ubiquinone and other terpenoid-quinone biosynthesis
1. S-adenosylmethione:2-demthylmenaquinone methyltransferase (menaquinone 7), reversed (AMMQT7rev), EC 2.1.1.163
   Menaquinone 7 + S-Adenosyl-L-homocysteine + H+ => 2-Demethylmenaquinone 7 + S-Adenosyl-L-methionine  (cytosol)
2. 2-succinyl-5-enolpyruvyl-6-hydroxy-3-cyclohexene-1-carboxylic-acid synthase (SEPHCHS), EC 2.2.1.9
   Isochorismate + 2-Oxoglutarate + H+ => 2-Succinyl-5-enolpyruvyl-6-hydroxy-3-cyclohexene-1-carboxylate + CO2  (cytosol)
   Genes: ADH68_RS13465

Phenylalanine, tyrosine and tryptophan biosynthesis
1. anthranilate synthase 2 (ANS2), EC 4.1.3.27
   chorismate + Ammonium => anthranilate + H2O + H+ + Pyruvate  (cytosol)
   Genes: ADH68_RS02365 and ADH68_RS02360
2. phosphoribosylanthranilate isomerase (PRAI), EC 5.3.1.24
   N-(5-Phospho-D-ribosyl)anthranilate <=> 1-(2-Carboxyphenylamino)-1-deoxy-D-ribulose 5-phosphate  (cytosol)
   Genes: ADH68_RS02345

Respiration
1. ATP synthase (four protons for one ATP), periplasmatic (ATPS4pp)
   ADP [cytosol] + 4 H+ [periplasm] + phosphate [cytosol] => ATP [cytosol] + H2O [cytosol] + 3 H+ [cytosol]
2. NADH dehydrogenase (ubiquinone-8 & 3.5 protons), periplasmatic (NADH6pp)
   4.5 H+ [cytosol] + NADH [cytosol] + Ubiquinone-8 [cytosol] => 3.5 H+ [periplasm] + NAD+ [cytosol] + Ubiquinol-8 [cytosol]

Alternate Carbon and Nitrogen source, Amines and Polyamines Metabolism
1. Choline sulfate sulfohydrolase (CHOLSH), EC 3.1.6.6
   Choline sulfate + H2O => Choline + sulfate + H+  (cytosol)
   Genes: ADH68_RS09575

Pyrimidine metabolism
1. DCMP Deaminase (DCMPDA), EC 3.5.4.12
   dCMP + H2O + H+ <=> dUMP + Ammonium  (cytosol)
   Genes: ADH68_RS03200
2. uridine kinase (ITP:Uridine) (URIK3), EC 2.7.1.48
   ITP(3-) + Uridine => H+ + IDP(3-) + UMP  (cytosol)
   Genes: ADH68_RS04405 or ADH68_RS02530

Glyoxylate and dicarboxylate metabolism
1. 2-dehydro-3-deoxy-phosphogluconate aldolase (DDPGA), EC 4.1.2.14
   4-hydroxy-2-oxoglutarate(2-) <=> glyoxylate + Pyruvate  (cytosol)
   Genes: ADH68_RS12750 and ADH68_RS12750

Coenzymes and prosthetic groups
1. 1,4-dihydroxy-2-naphthoate polyprenyltransferase (DHNAOT7), EC 2.5.1.74
   2-Demethylmenaquinone 7 + CO2 + NADH + Diphosphate => all-trans-Heptaprenyl diphosphate + 1,4-Dihydroxy-2-naphthoate + NAD+  (cytosol)

Vitamins and Cofactor Biosynthesis
1. 1,4-dihydroxy-2-naphthoyl-CoA synthase (DHNAS)
   O-Succinylbenzoyl-CoA + H+ => 1,4-Dihydroxy-2-naphthoyl-CoA + H2O  (cytosol)
   Genes: ADH68_RS11920

Folate biosynthesis
1. dihydroneopterin aldolase (DHNPA), EC 4.1.2.25
   Dihydroneopterin => 2-Amino-4-hydroxy-6-hydroxymethyl-7,8-dihydropteridine + glycolaldehyde  (cytosol)
   Genes: ADH68_RS07120
2. dihydropteroate synthase (DHPS), EC 2.5.1.15
   4-Aminobenzoate + 2-Amino-4-hydroxy-6-hydroxymethyl-7,8-dihydropteridine => Dihydropteroate + H2O  (cytosol)
   Genes: ADH68_RS10925

Riboflavin metabolism
1. GTP cyclohydrolase II (GTPCII), EC 3.5.4.25
   GTP + 3 H2O => 2,5-Diamino-6-hydroxy-4-(5-phosphoribosylamino)-pyrimidine + Formate + 2 H+ + Diphosphate  (cytosol)
   Genes: ADH68_RS11170
2. diaminohydroxyphosphoribosylaminopyrimidine deaminase (DHPPDA), EC 3.5.4.26
   2,5-Diamino-6-hydroxy-4-(5-phosphoribosylamino)-pyrimidine + H2O + H+ => 5-Amino-6-(5-phosphoribosylamino)uracil + Ammonium  (cytosol)
   Genes: ADH68_RS07070 and ADH68_RS07070

Fatty acid activation
1. Fatty-Acid- Coenzyme A Ligase (Hexadecenoate) (FACOAL161)
   Hexadecenoate (n-C16:1) + ATP + CoA <=> Hexadecenoyl-CoA (n-C16:1CoA) + AMP + Diphosphate  (cytosol)
   Genes: ADH68_RS10640 or ADH68_RS09180 or ADH68_RS03945

Cholesterol metabolism
1. Farnesyltranstransferase (FRTT), EC 2.5.1.29
   Farnesyl diphosphate + Isopentenyl diphosphate => 2-trans,6-trans,10-trans-geranylgeranyl diphosphate(3-) + Diphosphate  (cytosol)
   Genes: ADH68_RS13740

N-Glycan biosynthesis
1. Farnesyltranstransferase (Trans, Trans, Cis-Geranylgeranyl Diphosphate-Generating) (FT), EC 2.5.1.-
   Farnesyl diphosphate + Isopentenyl diphosphate => trans,trans,cis-Geranylgeranyl diphosphate + Diphosphate  (cytosol)
   Genes: ADH68_RS03175 or ADH68_RS04305

Purine synthesis
1. phosphoribosylglycinamide synthetase (PRAGS), EC 6.3.4.13
   ATP + Glycine + 5-Phospho-beta-D-ribosylamine => ADP + N1-(5-Phospho-D-ribosyl)glycinamide + H+ + phosphate  (cytosol)
   Genes: ADH68_RS06650
2. phosphoribosylglycinamide formyltransferase, irreversible (GARFTi), EC 2.1.2.2
   N1-(5-Phospho-D-ribosyl)glycinamide + 10-Formyltetrahydrofolate => N2-Formyl-N1-(5-phospho-D-ribosyl)glycinamide + H+ + 5,6,7,8-Tetrahydrofolate  (cytosol)
   Genes: ADH68_RS05330

Glycine, serine and threonine metabolism
1. glycine-cleavage complex (GCCa), EC 1.4.4.2
   Lipoylprotein + Glycine + H+ => S-Aminomethyldihydrolipoylprotein + CO2  (cytosol)
   Genes: ADH68_RS11890 or ADH68_RS11885

One carbon pool by folate
1. glycine cleavage complex (GCCb), EC 2.1.2.10
   S-Aminomethyldihydrolipoylprotein + 5,6,7,8-Tetrahydrofolate => Dihydrolipolprotein + 5,10-Methylenetetrahydrofolate + Ammonium  (cytosol)
   Genes: ADH68_RS11880 and ADH68_RS11875

Methylglyoxal Metabolism
1. Hydroxyacylglutathione Hydrolase (GLYOX), EC 3.1.2.6
   (R)-S-lactoylglutathionate(1-) + H2O => Reduced glutathione + D-lactate + H+  (cytosol)
   Genes: ADH68_RS08370

Alternate Carbon and Nitrogen source, Dipeptide Metabolism
1. Hydrolysis of Glycylphenylalanine (GLYPHEHYc), EC 3.4.11.2
   Glycylphenylalanine + H2O <=> L-phenylalanine + Glycine  (cytosol)
   Genes: ADH68_RS04850 or ADH68_RS03375

Glutathione metabolism
1. glutathione disulfide reductase (GTHRD), EC 1.8.1.7
   2 Reduced glutathione + NADP+ <=> Oxidized glutathione + H+ + NADPH  (cytosol)

Nitrogen metabolism
1. Carboxylic Acid Dissociation (H2CO3D), EC 4.2.1.1
   CO2 + H2O <=> H+ + Bicarbonate  (cytosol)
   Genes: ADH68_RS02225
2. Nitrous-oxide:(acceptor) oxidoreductase (NO-forming), periplasmatic (N2OOpp)
   2 Nitric oxide [periplasm] + Menaquinol 8 [cytosol] <=> Nitrous oxide [periplasm] + H2O [periplasm] + Menaquinone 8 [cytosol]

Teichoic acid biosynthesis
1. trans-hexaprenyltranstransferase (HEXTT), EC 2.5.1.30
   all-trans-Hexaprenyl diphosphate + Isopentenyl diphosphate => all-trans-Heptaprenyl diphosphate + Diphosphate  (cytosol)

Amino acids and related molecules
1. Histidinol-phosphate aminotransferase (EC 2.6.1.9) (HSTPTr)
   2-Oxoglutarate + L-Histidinol phosphate <=> 3-(Imidazol-4-yl)-2-oxopropyl phosphate + L-glutamate  (cytosol)
   Genes: unknown gene and ADH68_RS00670

Phenylalanine metabolism
1. L-arogenate:2-oxoglutarate aminotransferase (LARGNAT), EC 2.6.1.57
   L-Arogenate + Oxaloacetate <=> L-aspartate + Prephenate  (cytosol)
   Genes: ADH68_RS02205

Anaplerotic Reactions
1. Malic Enzyme (NADP) (ME2), EC 1.1.1.40
   L-malate + NADP+ => CO2 + NADPH + Pyruvate  (cytosol)
   Genes: ADH68_RS04270
2. phosphoenolpyruvate carboxykinase (PPCK), EC 4.1.1.49
   ATP + Oxaloacetate => ADP + CO2 + Phosphoenolpyruvate  (cytosol)
   Genes: ADH68_RS04745

Nucleotides and nucleic acids
1. NAD kinase (dTTP) (NADK2), EC 2.7.1.23
   dTTP + NAD+ => dTDP + H+ + NADP+  (cytosol)
   Genes: ADH68_RS01830

Nicotinate and nicotinamide metabolism
1. NAPRTase (NAPRT), EC 2.4.2.11
   Nicotinate + H+ + 5-Phospho-alpha-D-ribose 1-diphosphate => Nicotinate D-ribonucleotide + Diphosphate  (cytosol)
   Genes: ADH68_RS02720

Purine metabolism
1. Nucleoside-Diphosphate Kinase (ATP:IDP) (NDPK9), EC 2.7.4.6
   ATP + IDP(3-) <=> ADP + ITP(3-)  (cytosol)
   Genes: ADH68_RS07465

Vitamin B2 metabolism
1. 5-Nucleotidase (dTMP) (NTD5_a), EC 3.1.3.35, 3.1.3.5, 3.1.3.89
   NMN + H2O => N-Ribosylnicotinamide + phosphate  (cytosol)
   Genes: ADH68_RS02645 or ADH68_RS08755

Valine, leucine and isoleucine degradation
1. 2-oxoisovalerate dehydrogenase (acylating; 4-methyl-2-oxopentaoate) (OIVD1r), EC 1.2.1.25
   4-methyl-2-oxopentanoate + CoA + NAD+ <=> CO2 + Isovaleryl-CoA + NADH  (cytosol)
2. 2-oxoisovalerate dehydrogenase (acylating; 3-methyl-2-oxopentanoate) (OIVD3), EC 1.2.1.25
   3-methyl-2-oxopentanoate + CoA + NAD+ => 2-methylbutanoyl-CoA(4-) + CO2 + NADH  (cytosol)

Pyrimidine synthesis
1. Orotidine-5-phosphate pyrophosphate phosphoribosyltransferase (OROTPT), EC 2.4.2.10
   Orotate + 5-Phospho-alpha-D-ribose 1-diphosphate => Orotidine 5-phosphate + Diphosphate  (cytosol)
   Genes: ADH68_RS01660

Peptidoglycan Metabolism
1. phospho-N-acetylmuramoyl-pentapeptide-transferase (gamma-glutamate) (PAPPT2), EC 2.7.8.13
   UDP-N-acetylmuramoyl-L-alanyl-gamma-D-glutamyl-L-lysyl-D-alanyl-D-alanine + Undecaprenyl phosphate => Undecaprenyl-diphospho-N-acetylmuramoyl-L-alanyl-gamma-D-glutamyl-L-lysyl-D-alanyl-D-alanine + UMP  (cytosol)
   Genes: ADH68_RS06420
2. UDP-N-acetylglucosamine-N-acetylmuramyl-(pentapeptide)pyrophosphoryl-undecaprenol N-acetylglucosamine transferase (UAGPT2), EC 2.4.1.227
   Undecaprenyl-diphospho-N-acetylmuramoyl-L-alanyl-gamma-D-glutamyl-L-lysyl-D-alanyl-D-alanine + UDP-N-acetyl-alpha-D-glucosamine(2-) => Undecaprenyl-diphospho-N-acetylmuramoyl-(N-acetylglucosamine)-L-alanyl-gamma-D-glutamyl-L-lysyl-D-alanyl-D-alanine + H+ + UDP  (cytosol)
   Genes: ADH68_RS06405

Vitamin B6 metabolism
1. pyridoxine 5-phosphate synthase (PDX5PSYN), EC 2.6.99.2
   3-Amino-2-oxopropyl phosphate + 1-deoxy-D-xylulose 5-phosphate => Pyridoxine 5-phosphate + 2 H2O + H+ + phosphate  (cytosol)
   Genes: ADH68_RS01820
2. NAD-dependent threonine 4-phosphate dehydrogenase (PHTHRDH), EC 1.1.1.262
   NAD+ + O-Phospho-4-hydroxy-L-threonine <=> 2-Amino-3-oxo-4-phosphonooxybutyrate + H+ + NADH  (cytosol)
   Genes: ADH68_RS01900

Plant polysaccharide degradation
1. Pectin degradation, periplasmatic (PECTIN_DEGepp)
   pectins + 390 H2O + H+ => 390 D-Galacturonate + 195 methanol  (periplasm)
2. a-galactosidase (stachyose) (STYSGH), EC 3.2.1.22
   Stachyose + H2O <=> D-Galactose + Raffinose  (cytosol)
   Genes: ADH68_RS02725 or ADH68_RS08620 or ADH68_RS08750

Central Metabolism
1. Pyruvate,phosphate dikinase. (PPDK), EC 2.7.9.1
   ATP + phosphate + Pyruvate => AMP + H+ + Phosphoenolpyruvate + Diphosphate  (cytosol)
   Genes: ADH68_RS11205

CoA Biosynthesis
1. Phosphopantothenate-Cysteine Ligase (PPNCL3), EC 6.3.2.-, 6.3.2.5
   D-4-Phosphopantothenate + ATP + L-cysteine => N-((R)-4-Phosphopantothenoyl)-L-cysteine + AMP + H+ + Diphosphate  (cytosol)
   Genes: ADH68_RS09635

Raffinose Metabolism
1. raffinose hydrolyzing enzyme (RAFH), EC 3.2.1.26
   H2O + Raffinose => D-Fructose + Melibiose  (cytosol)
   Genes: ADH68_RS10105 or ADH68_RS10080

LIPOATE METABOLISM
1. RE1944 (RE1944C), EC 2.3.1.65
   Lipoate + ATP <=> lipoyl-AMP(1-) + Diphosphate  (cytosol)
   Genes: ADH68_RS11870

ROS Detoxification
1. Superoxide Dismutase (SPODM), EC 1.15.1.1
   2 superoxide + 2 H+ => Hydrogen peroxide + O2  (cytosol)
   Genes: ADH68_RS12645

Cofactor and Prosthetic Group Metabolism
1. hydrogen peroxide reductase (thioredoxin) (THIORDXi), EC 1.11.1.7
   Hydrogen peroxide + Reduced thioredoxin => 2 H2O + Oxidized thioredoxin  (cytosol)
   Genes: ADH68_RS07490 or ADH68_RS11040

Sulfur metabolism
1. Thioredoxin reductase (EC 1.8.1.9) (TRDRr)
   H+ + NADPH + Oxidized thioredoxin <=> NADP+ + Reduced thioredoxin  (cytosol)
   Genes: ADH68_RS10745

Tryptophan metabolism
1. (1S,2R)-1-C-(indol-3-yl)glycerol 3-phosphate (TRPS3r), EC 4.2.1.20
   C-(3-Indolyl)-glycerol 3-phosphate <=> Glyceraldehyde 3-phosphate + Indole  (cytosol)
   Genes: ADH68_RS02340 and ADH68_RS02370